One subsystem of S. aureus iSB619 (zakandrewking/Theseus), a genome-scale metabolic model of Staphylococcus aureus subsp. aureus N315: 3 reactions and 3 genes.

reaction | equation | compartment | EC | gene rule | PMID
GMP reductase | GMP + 2 H+ + Nicotinamide adenine dinucleotide phosphate - reduced → IMP + Nicotinamide adenine dinucleotide phosphate + Ammonium | cytosol | 1.7.1.7 | SA1172 | -
uridylate kinase (dUMP) | ATP + dUMP ⇌ ADP + dUDP | cytosol | 2.7.4.13, 2.7.4.4, 2.7.4.9 | SA1101 | -
xanthine phosphoribosyltransferase | 5-Phospho-alpha-D-ribose 1-diphosphate + Xanthine → Diphosphate + Xanthosine 5'-phosphate | cytosol | 2.4.2.22 | SA0373 | -

Genes: SA1172, SA1101, SA0373

Subsystem: Nucleotide Metabolism